One subsystem of Model Exported from COBRA Toolbox (hongzhonglu/yeast_GEM_multi_omics_analysis), a genome-scale metabolic model of Saccharomyces cerevisiae S288C: 108 reactions and 26 genes.

reaction | equation | compartment | EC | gene rule | PMID
3-hexaprenyl-4,5-dihydroxybenzoate transport | 3-hexaprenyl-4,5-dihydroxybenzoic acid (s_0212) ⇌ 3-hexaprenyl-4,5-dihydroxybenzoic acid (s_0213) | cytoplasm | - | - | -
ADP/ATP transporter | ADP (s_0394) + ATP (s_0437) ⇌ ADP (s_0397) + ATP (s_0434) | cytoplasm | - | PET9 or AAC3 or AAC1 | -
aspartate-glutamate transporter | L-aspartate (s_0975) + L-glutamate (s_0991) → L-aspartate (s_0973) + L-glutamate (s_0993) | cytoplasm | - | AGC1 | -
coenzyme A transport | CoA (s_0529) → CoA (s_0532) | cytoplasm | - | LEU5 | -
D-lactate transport | (R)-lactate (s_0025) + H+ (s_0794) → (R)-lactate (s_0027) + H+ (s_0799) | cytoplasm | - | - | -
D-lactate/pyruvate antiport | (R)-lactate (s_0025) + pyruvate (s_1401) ⇌ (R)-lactate (s_0027) + pyruvate (s_1399) | cytoplasm | - | - | -
pyruvate transport | H+ (s_0794) + pyruvate (s_1399) → H+ (s_0799) + pyruvate (s_1401) | cytoplasm | - | (MPC1 and MPC3) or (MPC1 and MPC2) | -
fadH2 transport | FADH2 (s_0690) → FADH2 (s_0689) | cytoplasm | - | FLX1 | -
GTP/GDP translocase | GDP (s_0741) + GTP (s_0785) + H+ (s_0794) → GDP (s_0739) + GTP (s_0786) + H+ (s_0799) | cytoplasm | - | GGC1 | -
iron (II) transport | iron(2+) (s_0924) → iron(2+) (s_0926) | cytoplasm | - | MRS3 or MRS4 | -
isopentenyl diphosphate transport | isopentenyl diphosphate (s_0943) ⇌ isopentenyl diphosphate (s_0945) | cytoplasm | - | - | -
L-glutamate transport | L-glutamate (s_0991) → L-glutamate (s_0993) | cytoplasm | - | AGC1 | -
malate transport | (S)-malate (s_0066) + phosphate (s_1326) → (S)-malate (s_0068) + phosphate (s_1322) | cytoplasm | - | DIC1 | -
ornithine transport | H+ (s_0794) + ornithine (s_1268) → H+ (s_0799) + ornithine (s_1266) | cytoplasm | - | ORT1 | -
pentaprenyl diphosphate transport | pentaprenyl diphosphate (s_1311) ⇌ pentaprenyl diphosphate (s_1313) | cytoplasm | - | - | -
succinate transport | phosphate (s_1326) + succinate (s_1458) → phosphate (s_1322) + succinate (s_1460) | cytoplasm | - | DIC1 | -
succinate-fumarate transport | fumarate (s_0727) + succinate (s_1458) → fumarate (s_0725) + succinate (s_1460) | cytoplasm | - | SFC1 | -
2-dehydro-3-deoxy-D-arabino-heptonate7-phohsphate transport | 7-phospho-2-dehydro-3-deoxy-D-arabino-heptonic acid (s_0349) ⇌ 7-phospho-2-dehydro-3-deoxy-D-arabino-heptonic acid (s_0350) | cytoplasm | - | - | -
2-dehydropantoate transport | 2-dehydropantoate (s_0149) ⇌ 2-dehydropantoate (s_0150) | cytoplasm | - | - | -
2-isopropylmalate transport | 2-isopropylmalate (s_0162) ⇌ 2-isopropylmalate (s_0164) | cytoplasm | - | OAC1 | -
2-methyl-1-butanol transport | 2-methylbutanol (s_0169) ⇌ 2-methylbutanol (s_0171) | cytoplasm | - | - | -
2-methylbutanal transport | 2-methylbutanal (s_0166) ⇌ 2-methylbutanal (s_0168) | cytoplasm | - | - | -
2-methylpropanal transport | isobutyraldehyde (s_0937) ⇌ isobutyraldehyde (s_0939) | cytoplasm | - | - | -
2-oxobutanoate transporter | 2-oxobutanoate (s_0178) ⇌ 2-oxobutanoate (s_0179) | cytoplasm | - | AQR1 or JEN1 | -
2-phenylethanol transport | 2-phenylethanol (s_0187) ⇌ 2-phenylethanol (s_0185) | cytoplasm | - | - | -
3-carboxy-4-methyl-2-oxopentanoate transport | (2S)-2-isopropyl-3-oxosuccinate (s_0010) ⇌ (2S)-2-isopropyl-3-oxosuccinate (s_0011) | cytoplasm | - | - | -
3-methyl-2-oxopentanoate transport | (S)-3-methyl-2-oxopentanoate (s_0056) ⇌ (S)-3-methyl-2-oxopentanoate (s_0060) | cytoplasm | - | - | -
3-methylbutanal transport | 3-methylbutanal (s_0234) ⇌ 3-methylbutanal (s_0236) | cytoplasm | - | - | -
3-octaprenyl-4-hydroxybenzoate transport | 3-hexaprenyl-4-hydroxybenzoic acid (s_0215) ⇌ 3-hexaprenyl-4-hydroxybenzoic acid (s_0216) | cytoplasm | - | - | -
4-aminobenzoate transport | 4-aminobenzoate (s_0271) ⇌ 4-aminobenzoate (s_0273) | cytoplasm | - | - | -
4-aminobutanal transport | 4-aminobutanal (s_0274) ⇌ 4-aminobutanal (s_0275) | cytoplasm | - | - | -
4-aminobutyrate transport | gamma-aminobutyrate (s_0734) ⇌ gamma-aminobutyrate (s_0738) | cytoplasm | - | - | -
4-hydroxy-2-oxoglutarate transport | 4-hydroxy-2-oxoglutarate (s_0282) ⇌ 4-hydroxy-2-oxoglutarate (s_0283) | cytoplasm | - | - | -
4-hydroxybenzoate transport | 4-hydroxybenzoate (s_0286) ⇌ 4-hydroxybenzoate (s_0287) | cytoplasm | - | - | -
5-aminolevulinate transport | 5-aminolevulinate (s_0315) ⇌ 5-aminolevulinate (s_0317) | cytoplasm | - | - | -
acetaldehyde transport | acetaldehyde (s_0361) ⇌ acetaldehyde (s_0359) | cytoplasm | - | - | -
adenine transport | adenine (s_0383) ⇌ adenine (s_0385) | cytoplasm | - | - | -
asparagine transport | L-asparagine (s_0969) → L-asparagine (s_0971) | cytoplasm | - | GNP1 | -
CO2 transport | CO2 (s_0456) ⇌ CO2 (s_0460) | cytoplasm | - | - | -
D-erythrose 4-phosphate transport | D-erythrose 4-phosphate (s_0551) ⇌ D-erythrose 4-phosphate (s_0552) | cytoplasm | - | - | -
dhnpt transport | 7,8-dihydroneopterin (s_0343) ⇌ 7,8-dihydroneopterin (s_0344) | cytoplasm | - | - | -
dihydrofolate transport | dihydrofolic acid (s_0625) ⇌ dihydrofolic acid (s_0626) | cytoplasm | - | - | -
dihydropteroate transport | 7,8-dihydropteroate (s_0347) ⇌ 7,8-dihydropteroate (s_0348) | cytoplasm | - | - | -
dihydroxyacetone phosphate transport | dihydroxyacetone phosphate (s_0632) ⇌ dihydroxyacetone phosphate (s_0629) | cytoplasm | - | - | -
ethanol transport, mitochondrial | ethanol (s_0680) ⇌ ethanol (s_0682) | cytoplasm | - | - | -
farnesyl diphosphate transport | farnesyl diphosphate (s_0190) ⇌ farnesyl diphosphate (s_0191) | cytoplasm | - | - | -
formate transport | formate (s_0724) → formate (s_0722) | cytoplasm | - | - | -
glycerol-3-phosphate shuttle | glycerol 3-phosphate (s_0767) ⇌ glycerol 3-phosphate (s_0770) | cytoplasm | - | - | -
glycine transport | L-glycine (s_1003) ⇌ L-glycine (s_1005) | cytoplasm | - | YMC1 | -
glycoaldehyde transport | glycolaldehyde (s_0775) ⇌ glycolaldehyde (s_0777) | cytoplasm | - | - | -
guanine transport | guanine (s_0787) ⇌ guanine (s_0789) | cytoplasm | - | - | -
guanosine transport | guanosine (s_0790) → guanosine (s_0792) | cytoplasm | - | - | -
hydroxymethylglutaryl-CoA transport | 3-hydroxy-3-methylglutaryl-CoA (s_0218) ⇌ 3-hydroxy-3-methylglutaryl-CoA (s_0221) | cytoplasm | - | - | -
indole-3-acetaldehyde transport | indol-3-ylacetaldehyde (s_0850) ⇌ indol-3-ylacetaldehyde (s_0852) | cytoplasm | - | - | -
indole-3-acetate transport | indole-3-acetate (s_0853) ⇌ indole-3-acetate (s_0854) | cytoplasm | - | - | -
isoamyl alcohol transport | isoamylol (s_0929) ⇌ isoamylol (s_0931) | cytoplasm | - | - | -
isobutyl alcohol transport | isobutanol (s_0932) ⇌ isobutanol (s_0934) | cytoplasm | - | - | -
L-alanine transport | L-alanine (s_0957) → L-alanine (s_0955) | cytoplasm | - | - | -
L-erythro-4-hydroxyglutamate transport | erythro-4-hydroxy-L-glutamic acid (s_0677) ⇌ erythro-4-hydroxy-L-glutamic acid (s_0678) | cytoplasm | - | - | -
L-isoleucine transport | L-isoleucine (s_1018) → L-isoleucine (s_1016) | cytoplasm | - | - | -
L-proline transport | L-proline (s_1035) ⇌ L-proline (s_1037) | cytoplasm | - | - | -
methionine transport | L-methionine (s_1031) → L-methionine (s_1029) | cytoplasm | - | GNP1 | -
NH3 transport | ammonium (s_0419) ⇌ ammonium (s_0421) | cytoplasm | - | - | -
O2 transport | oxygen (s_1275) ⇌ oxygen (s_1278) | cytoplasm | - | - | -
panthetheine 4'-phosphate transport | pantetheine 4'-phosphate (s_1307) ⇌ pantetheine 4'-phosphate (s_1308) | cytoplasm | - | - | -
phenylacetaldehyde transport | phenylacetaldehyde (s_1318) ⇌ phenylacetaldehyde (s_1320) | cytoplasm | - | - | -
phenylalanine transport | L-phenylalanine (s_1032) → L-phenylalanine (s_1034) | cytoplasm | - | - | -
protoporphyrinogen IX transport | protoporphyrinogen (s_1384) ⇌ protoporphyrinogen (s_1385) | cytoplasm | - | - | -
PRPP transport | PRPP (s_1386) ⇌ PRPP (s_1387) | cytoplasm | - | - | -
pyrophosphate transport | diphosphate (s_0633) ⇌ diphosphate (s_0636) | cytoplasm | - | - | -
quinolinate transport | quinolinate (s_1403) ⇌ quinolinate (s_1404) | cytoplasm | - | - | -
riboflavin transport | riboflavin (s_1405) → riboflavin (s_1407) | cytoplasm | - | - | -
S-adenosyl-L-homocysteine transport | S-adenosyl-L-homocysteine (s_1413) ⇌ S-adenosyl-L-homocysteine (s_1415) | cytoplasm | - | - | -
serine transport | L-serine (s_1039) ⇌ L-serine (s_1042) | cytoplasm | - | GNP1 | -
threonine transport | L-threonine (s_1045) → L-threonine (s_1047) | cytoplasm | - | GNP1 | -
tryptophan transport | L-tryptophan (s_1048) → L-tryptophan (s_1050) | cytoplasm | - | - | -
tryptophol transport | tryptophol (s_1529) ⇌ tryptophol (s_1531) | cytoplasm | - | - | -
tyrosine transport | L-tyrosine (s_1051) → L-tyrosine (s_1053) | cytoplasm | - | - | -
valine transport | L-valine (s_1056) ⇌ L-valine (s_1058) | cytoplasm | - | - | -
water diffusion | H2O (s_0803) ⇌ H2O (s_0807) | cytoplasm | - | - | -
proton leak | H+ (s_0794) → H+ (s_0799) | cytoplasm | - | - | -
heme a transport | heme a (s_0811) ⇌ heme a (s_3714) | cytoplasm | - | - | -
Magnesium transporter MRS2, mitochondrial (RNA-splicing protein MRS2) | Mg(2+) (s_4013) ⇌ Mg(2+) (s_4014) | cytoplasm | - | MRS2 or MFM1 | -
N-acetyl-L-glutamate transport | N-acetyl-L-glutamate (s_4173) ⇌ N-acetyl-L-glutamate (s_1192) | cytoplasm | - | - | -
nicotinate transport | H+ (s_0794) + nicotinate (s_1219) ⇌ H+ (s_0799) + nicotinate (s_1221) | cytoplasm | - | - | -
propionyl-CoA transport | ATP + H2O + propionyl-CoA → ADP + H+ + phosphate + propionyl-CoA | cytoplasm | - | - | -
oleate transport | oleate (s_1260) ⇌ oleate (s_3677) | cytoplasm | - | - | -
L-glutamine transport | L-glutamine (s_0999) ⇌ L-glutamine (s_3755) | cytoplasm | - | - | -
O-acetyl-L-serine transport | O-acetyl-L-serine (s_1234) ⇌ O-acetyl-L-serine (s_3905) | cytoplasm | - | - | -
hydrogen sulfide transport | hydrogen sulfide (s_0841) ⇌ hydrogen sulfide (s_3906) | cytoplasm | - | - | -
L-cysteinylglycine transport | H+ (s_0794) + L-cysteinylglycine (s_0983) ⇌ H+ (s_0799) + L-cysteinylglycine (s_3925) | cytoplasm | - | - | -
thiosulfate transport | thiosulfate (s_4113) ⇌ thiosulfate (s_4010) | cytoplasm | - | - | -
sulphite transport | sulphite (s_1469) ⇌ sulphite (s_4011) | cytoplasm | - | - | -
ethyl hexanoate transport, mitochondrial | ethyl hexanoate (s_4212) ⇌ ethyl hexanoate (s_4221) | cytoplasm | - | - | -
ethyl octanoate transport, mitochondrial | ethyl octanoate (s_4214) ⇌ ethyl octanoate (s_4222) | cytoplasm | - | - | -
ethyl butanoate transport, mitochondrial | ethyl butanoate (s_4216) ⇌ ethyl butanoate (s_4223) | cytoplasm | - | - | -
hexyl acetate transport, mitochondrial | hexyl acetate (s_4218) → hexyl acetate (s_4224) | cytoplasm | - | - | -
ethyl decanoate transport, mitochondrial | ethyl decanoate (s_4220) → ethyl decanoate (s_4225) | cytoplasm | - | - | -
ethyl acetate transport, mitochondrial | ethyl acetate (s_4231) → ethyl acetate (s_0685) | cytoplasm | - | - | -
1-propyl alcohol transport, mitochondrial | propanol (s_4235) ⇌ propanol (s_4233) | cytoplasm | - | - | -
methionol transport, mitochondrial | methionol (s_4241) ⇌ methionol (s_4239) | cytoplasm | - | - | -
tyrosol transport, mitochondrial | tyrosol (s_4247) ⇌ tyrosol (s_4245) | cytoplasm | - | - | -
ethyl propionate transport, mitochondrial | ethyl propionate (s_4253) ⇌ ethyl propionate (s_4261) | cytoplasm | - | - | -
polyphosphate transport, c-m | H+ (s_0794) + polyphosphate (s_4018) ⇌ H+ (s_0799) + polyphosphate (s_4291) | cytoplasm | - | - | -
2-oxoadipate and 2-oxoglutarate transport | 2-oxoadipic acid (s_0177) + 2-oxoglutarate (s_0180) ⇌ 2-oxoadipic acid (s_0176) + 2-oxoglutarate (s_0182) | cytoplasm | - | ODC2 or ODC1 | -
AKG transporter, mitochonrial | 2-oxoglutarate (s_0180) + citrate (s_0524) ⇌ 2-oxoglutarate (s_0182) + citrate (s_0522) | cytoplasm | - | YHM2 | -
oxoglutarate/malate exchange | (S)-malate (s_0066) + 2-oxoglutarate (s_0182) → (S)-malate (s_0068) + 2-oxoglutarate (s_0180) | cytoplasm | - | ODC2 or ODC1 | -
citrate transport | citrate (s_0522) + phosphoenolpyruvate (s_1361) ⇌ citrate (s_0524) + phosphoenolpyruvate (s_1360) | cytoplasm | - | CTP1 | -

Genes: ODC2, ODC1, PET9, AAC3, AAC1, YHM2, AGC1, CTP1, LEU5, FLX1, GGC1, MRS3, MRS4, DIC1, ORT1, SFC1, OAC1, AQR1, JEN1, GNP1, YMC1, MPC1, MPC3, MPC2, MRS2, MFM1

Subsystem: Transport [c, m]